Galactose metabolism - Burkholderia multivorans ATCC 17616 (JGI)
KEGG pathway bmu00052
Organism: Burkholderia multivorans ATCC 17616 (JGI) (Prokaryotes > Bacteria > Betaproteobacteria > Burkholderia)
Derived from the reference map by orthology, which does not show that the pathway is active here.
Class: Metabolism > Carbohydrate metabolism

[Galactonate degradation, De Ley-Doudoroff pathway, galactonate => glycerate-3P (module M00552, complete in this genome)]
Step 1: D-Galactonate => 2-Dehydro-3-deoxy-D-galactonate. D-Galactonate <=> 2-Dehydro-3-deoxy-D-galactonate + H2O (R03033, EC 4.2.1.6). Catalysed by galactonate dehydratase: Bmul_0631.
Step 2: 2-Dehydro-3-deoxy-D-galactonate => 2-Dehydro-3-deoxy-6-phospho-D-galactonate. ATP + 2-Dehydro-3-deoxy-D-galactonate <=> ADP + 2-Dehydro-3-deoxy-6-phospho-D-galactonate (R03387, EC 2.7.1.58). Catalysed by 2-dehydro-3-deoxygalactonokinase: Bmul_2767.
Step 3: 2-Dehydro-3-deoxy-6-phospho-D-galactonate => D-Glyceraldehyde 3-phosphate. 2-Dehydro-3-deoxy-6-phospho-D-galactonate <=> Pyruvate + D-Glyceraldehyde 3-phosphate (R01064, EC 4.1.2.21). Catalysed by 2-dehydro-3-deoxyphosphogalactonate aldolase: Bmul_2766.
Step 4: D-Glyceraldehyde 3-phosphate => 3-Phospho-D-glyceroyl phosphate. D-Glyceraldehyde 3-phosphate + Orthophosphate + NAD+ <=> 3-Phospho-D-glyceroyl phosphate + NADH + H+ (R01061, EC 1.2.1.12). Catalysed by glyceraldehyde 3-phosphate dehydrogenase (phosphorylating): Bmul_2747.
Step 5: 3-Phospho-D-glyceroyl phosphate => 3-Phospho-D-glycerate. ATP + 3-Phospho-D-glycerate <=> ADP + 3-Phospho-D-glyceroyl phosphate (R01512, EC 2.7.2.3). Catalysed by phosphoglycerate kinase: Bmul_0670.

[Galactose degradation, Leloir pathway, galactose => alpha-D-glucose-1P (module M00632, partly present)]
Step 1: D-Galactose <=> alpha-D-Galactose (R10619, EC 5.1.3.3). Catalysed by aldose 1-epimerase: Bmul_5369, Bmul_4205, Bmul_2760.
Step 2: alpha-D-Galactose => alpha-D-Galactose 1-phosphate. Reaction R01092. No gene is listed for this step.
Step 3: alpha-D-Galactose 1-phosphate + UDP-glucose <=> UDP-alpha-D-galactose + D-Glucose 1-phosphate. Reaction R00955. No gene is listed for this step.
Step 4: UDP-alpha-D-galactose <=> UDP-glucose. UDP-glucose <=> UDP-alpha-D-galactose (R00291, EC 5.1.3.2). Catalysed by UDP-glucose 4-epimerase: Bmul_2501.

[Further reactions]
D-Tagatose 6-phosphate <=> D-Tagatose 1,6-bisphosphate. D-Tagatose 6-phosphate + ATP <=> D-Tagatose 1,6-bisphosphate + ADP (R03236, EC 2.7.1.11). Catalysed by 6-phosphofructokinase 2: Bmul_5875.
D-Tagatose 1,6-bisphosphate <=> Glycerone phosphate + D-Glyceraldehyde 3-phosphate (R01069, EC 4.1.2.40). Catalysed by D-tagatose-1,6-bisphosphate aldolase subunit GatZ/KbaZ: Bmul_0701.
D-Tagatose 6-phosphate <=> D-Tagatose 1,6-bisphosphate. CTP + D-Tagatose 6-phosphate <=> CDP + D-Tagatose 1,6-bisphosphate (R03237, EC 2.7.1.11). Catalysed by 6-phosphofructokinase 2: Bmul_5875.
D-Tagatose 6-phosphate <=> D-Tagatose 1,6-bisphosphate. UTP + D-Tagatose 6-phosphate <=> UDP + D-Tagatose 1,6-bisphosphate (R03238, EC 2.7.1.11). Catalysed by 6-phosphofructokinase 2: Bmul_5875.
D-Tagatose 6-phosphate <=> D-Tagatose 1,6-bisphosphate. ITP + D-Tagatose 6-phosphate <=> IDP + D-Tagatose 1,6-bisphosphate (R03239, EC 2.7.1.11). Catalysed by 6-phosphofructokinase 2: Bmul_5875.
alpha-D-Glucose <=> alpha-D-Glucose 6-phosphate. ATP + alpha-D-Glucose <=> ADP + alpha-D-Glucose 6-phosphate (R01786, EC 2.7.1.2). Catalysed by glucokinase: Bmul_2433.
Galactan => D-Galactose. Galactan + H2O <=> D-Galactose + Galactan (R01105, EC 3.2.1.23). Catalysed by beta-galactosidase: Bmul_3197.
D-Glucose 1-phosphate <=> UDP-glucose. UTP + D-Glucose 1-phosphate <=> Diphosphate + UDP-glucose (R00289, EC 2.7.7.9). Catalysed by UTP--glucose-1-phosphate uridylyltransferase: Bmul_1875, Bmul_4605.
D-Glucose 1-phosphate <=> alpha-D-Glucose 6-phosphate (R00959, EC 5.4.2.2). Catalysed by phosphomannomutase / phosphoglucomutase: Bmul_2497.

[Modules complete in this genome]
Galactonate degradation, De Ley-Doudoroff pathway, galactonate => glycerate-3P (M00552)
